Glycine and Serine Metabolism in an organism or community that the file does not name
Subsystem of bin_24_unicycler (gzampieri/coco_paper), a genome-scale metabolic model of an organism or community that the file does not name. It holds 8 reactions and 11 genes.
The model file names no subsystems; reactions are grouped by the subsystem or pathway that their identifiers have in BiGG, VMH, KEGG or MetaCyc, so a group may be only a fragment of its pathway.

1. Glycerate kinase (GLYCK2), EC 2.7.1.31
   ATP + (R)-Glycerate => D-Glycerate 2-phosphate + ADP + H+  (cytosol)
   Genes: bin_24_unicycler__5_67

2. Phosphoglycerate dehydrogenase (PGCD), EC 1.1.1.95
   3-Phospho-D-glycerate + Nicotinamide adenine dinucleotide => 3-Phosphohydroxypyruvate + H+ + Nicotinamide adenine dinucleotide - reduced  (cytosol)
   Genes: bin_24_unicycler__1_267 or bin_24_unicycler__4_55

3. Phosphoserine transaminase (PSERT), EC 2.6.1.52
   3-Phosphohydroxypyruvate + L-Glutamate => 2-Oxoglutarate + O-Phospho-L-serine  (cytosol)

4. Phosphoserine phosphatase (L-serine) (PSP_L), EC 3.1.3.3
   H2O + O-Phospho-L-serine => Phosphate + L-Serine  (cytosol)
   Genes: bin_24_unicycler__20_12

5. Glycine hydroxymethyltransferase, reversible (GHMT2r), EC 2.1.2.1
   L-Serine + 5,6,7,8-Tetrahydrofolate <=> Glycine + H2O + 5,10-Methylenetetrahydrofolate  (cytosol)
   Genes: bin_24_unicycler__10_36

6. Glycine C-acetyltransferase (GLYAT), EC 2.3.1.37
   Acetyl-CoA + Glycine <=> L-2-Amino-3-oxobutanoate + Coenzyme A  (cytosol)
   Genes: bin_24_unicycler__2_26

7. L-serine deaminase (SERD_L), EC 4.3.1.19
   L-Serine => Ammonium + Pyruvate  (cytosol)
   Genes: bin_24_unicycler__11_9 or bin_24_unicycler__1_305 or bin_24_unicycler__9_47 or (bin_24_unicycler__11_10 and bin_24_unicycler__11_9)

8. L-threonine dehydrogenase (THRD), EC 1.1.1.103
   Nicotinamide adenine dinucleotide + L-Threonine => L-2-Amino-3-oxobutanoate + H+ + Nicotinamide adenine dinucleotide - reduced  (cytosol)
   Genes: bin_24_unicycler__2_25

Genes: bin_24_unicycler__10_36, bin_24_unicycler__2_26, bin_24_unicycler__5_67, bin_24_unicycler__1_267, bin_24_unicycler__4_55, bin_24_unicycler__20_12, bin_24_unicycler__11_9, bin_24_unicycler__1_305, bin_24_unicycler__9_47, bin_24_unicycler__11_10, bin_24_unicycler__2_25